1048264.3 (emmamglass/PATHGENN): Transport
Organism: Streptococcus pyogenes HKU QMH11M0907901
24 reactions.
The model file names no subsystems; reactions are grouped by the subsystem or pathway that their identifiers have in BiGG, VMH, KEGG or MetaCyc, so a group may be only a fragment of its pathway.

1. manganese transport in via permease (no H+) (rxn08947_c)
   Mn2+ [extracellular] -> Mn2+ [cytosol]

2. L-threonine transport via diffusion (extracellular to periplasm) (rxn09307_c)
   L-Threonine [extracellular] -> L-Threonine [cytosol]

3. glycine transport in via sodium symport (periplasm) (rxn08661_c)
   Glycine [extracellular] + Na+ [extracellular] -> Na+ [cytosol] + Glycine [cytosol]

4. glucose transport via diffusion (extracellular to periplasm) (rxn08617_c)
   D-Glucose [extracellular] -> D-Glucose [cytosol]

5. Trans-Rxnbwi-115362.Ce.Maizeexp.Val_Val (rxn05245_c)
   L-Valine [extracellular] -> L-Valine [cytosol]

6. magnesium transport in/out via permease (no H+) (rxn05616_c), EC 1.A.35.-.-
   Mg [extracellular] -> Mg [cytosol]

7. chloride (Cl-1) transport via diffusion (extracellular to periplasm) (rxn08234_c)
   Cl- [extracellular] -> Cl- [cytosol]

8. sodium independent glutamine/arginine exchange (rxn27379_c)
   L-Arginine [extracellular] + L-Glutamine [extracellular] -> L-Arginine [cytosol] + L-Glutamine [cytosol]

9. L-methionine transport via diffusion (extracellular to periplasm) (rxn08920_c)
   L-Methionine [extracellular] -> L-Methionine [cytosol]

10. L-phenylalanine transport via diffusion (extracellular to periplasm) (rxn09118_c)
   L-Phenylalanine [extracellular] -> L-Phenylalanine [cytosol]

11. Potassium uptake (rxn05206_c), EC 1.A.1.-.-
   K+ [extracellular] -> K+ [cytosol]

12. tryptophan uptake (rxn05222_c)
   L-Tryptophan [extracellular] -> L-Tryptophan [cytosol]

13. cobalt (Co+2) transport via diffusion (extracellular to periplasm) (rxn08241_c)
   Co2+ [extracellular] -> Co2+ [cytosol]

14. L-cysteine transport via diffusion (extracellular to periplasm) (rxn08284_c)
   L-Cysteine [extracellular] -> L-Cysteine [cytosol]

15. L-leucine transport via diffusion (extracellular to periplasm) (rxn08786_c)
   L-Leucine [extracellular] -> L-Leucine [cytosol]

16. L-proline transport via diffusion (extracellular to periplasm) (rxn09193_c)
   L-Proline [extracellular] -> L-Proline [cytosol]

17. calcium (Ca+2) transport via diffusion (extracellular to periplasm) (rxn08186_c)
   Ca2+ [extracellular] -> Ca2+ [cytosol]

18. L-histidine transport via diffusion (extracellular to periplasm) (rxn08721_c)
   L-Histidine [extracellular] -> L-Histidine [cytosol]

19. L-lysine transport via diffusion (extracellular to periplasm) (rxn08856_c)
   L-Lysine [extracellular] -> L-Lysine [cytosol]

20. aspartate-glutamate peroxisomal shuttle (rxn09865_c)
   L-Glutamate [extracellular] + L-Aspartate [extracellular] -> L-Glutamate [cytosol] + L-Aspartate [cytosol]

21. L-serine transport via diffusion (extracellular to periplasm) (rxn09248_c)
   L-Serine [extracellular] -> L-Serine [cytosol]

22. L-isoleucine transport via diffusion (extracellular to periplasm) (rxn08747_c)
   L-Isoleucine [extracellular] -> L-Isoleucine [cytosol]

23. Trans-Rxnbwi-115362.Ce.Maizeexp.Asn_Asn (rxn05220_c)
   L-Asparagine [extracellular] -> L-Asparagine [cytosol]

24. L-tyrosine transport via diffusion (extracellular to periplasm) (rxn09339_c)
   L-Tyrosine [extracellular] -> L-Tyrosine [cytosol]